One subsystem of AGORA2 Enterococcus faecalis B2488, a genome-scale metabolic model of Enterococcus faecalis B2488, version 2.01: 10 reactions and 8 genes.

1. aspartate kinase, irreversible
   L-aspartate + ATP => 4-Phospho-L-aspartate + ADP  (cytosol)
   Genes: 1157357.3.353.peg

2. aspartate-semialdehyde dehydrogenase, EC 1.2.1.11
   L-Aspartate 4-semialdehyde + NADP+ + phosphate <=> 4-Phospho-L-aspartate + H+ + NADPH  (cytosol)
   Genes: 1157357.3.1134_2.peg

3. glycine cleavage complex, EC 2.1.2.10
   S-Aminomethyldihydrolipoylprotein + 5,6,7,8-Tetrahydrofolate => Dihydrolipolprotein + 5,10-Methylenetetrahydrofolate + Ammonium  (cytosol)
   Genes: S9W_RS16045 and unknown gene

4. glycine-cleavage complex, EC 1.8.1.4
   Dihydrolipolprotein + NAD+ => H+ + Lipoylprotein + NADH  (cytosol)
   Genes: (S9W_RS16045 and unknown gene) or (S9W_RS16045 and unknown genes

5. Glycine Hydroxymethyltransferase, Reversible, EC 2.1.2.1
   L-serine + 5,6,7,8-Tetrahydrofolate <=> Glycine + H2O + 5,10-Methylenetetrahydrofolate  (cytosol)
   Genes: 1157357.3.2344.peg

6. homoserine dehydrogenase (NADH), EC 1.1.1.3
   L-homoserine + NAD+ <=> L-Aspartate 4-semialdehyde + H+ + NADH  (cytosol)
   Genes: 1157357.3.2254.peg

7. homoserine dehydrogenase (NADPH), EC 1.1.1.3
   L-homoserine + NADP+ <=> L-Aspartate 4-semialdehyde + H+ + NADPH  (cytosol)
   Genes: 1157357.3.2254.peg

8. homoserine kinase, EC 2.7.1.39
   ATP + L-homoserine => ADP + H+ + O-phosphonato-L-homoserine(2-)  (cytosol)
   Genes: 1157357.3.2252_6.peg

9. Threonine Synthase, EC 4.2.3.1
   H2O + O-phosphonato-L-homoserine(2-) => phosphate + L-threonine  (cytosol)
   Genes: 1157357.3.2253.peg

10. serine-pyruvate aminotransferase, EC 2.6.1.51
   Pyruvate + L-serine <=> L-alanine + 3-hydroxypyruvate  (cytosol)
   Genes: S9W_RS18020 and S9W_RS18020

Subsystem: Glycine, serine, alanine, and threonine metabolism